Thiamine metabolism in Streptomyces albus J1074
Subsystem of KEGG-3 (Salb-GEM), a genome-scale metabolic model of Streptomyces albus J1074. It holds 15 reactions and 15 genes.

reaction | equation | compartment | EC | gene rule | PMID
ATP:4-amino-5-hydroxymethyl-2-methylpyrimidine 5-phosphotransferase | ATP + 4-Amino-5-hydroxymethyl-2-methylpyrimidine <=> ADP + 4-Amino-2-methyl-5-(phosphooxymethyl)pyrimidine | system | 2.7.1.49 | WP_015507039.1 | -
5-amino-1-(5-phospho-D-ribosyl)imidazole formate-lyase (decarboxylating, 4-amino-2-methyl-5-phosphomethylpyrimidine-forming) | S-Adenosyl-L-methionine + Aminoimidazole ribotide <=> Formate + L-Methionine + CO + 4-Amino-2-methyl-5-(phosphooxymethyl)pyrimidine + 5'-Deoxyadenosine | system | 4.1.99.17 | WP_003949438.1 | -
ATP:4-amino-2-methyl-5-phosphomethylpyrimidine phosphotransferase | ATP + 4-Amino-2-methyl-5-(phosphooxymethyl)pyrimidine <=> ADP + 4-Amino-5-hydroxymethyl-2-methylpyrimidine diphosphate | system | 2.7.4.7 | WP_015507039.1 | -
2-methyl-4-amino-5-hydroxymethylpyrimidine-diphosphate:4-methyl-5-(2-phosphoethyl)-thiazole 2-methyl-4-aminopyridine-5-methenyltransferase | 4-Methyl-5-(2-phosphooxyethyl)thiazole + 4-Amino-5-hydroxymethyl-2-methylpyrimidine diphosphate <=> Diphosphate + Thiamin monophosphate | system | 2.5.1.3 | WP_003947601.1 or WP_015507039.1 | -
Thiamin diphosphate phosphohydrolase | H2O + Thiamin diphosphate <=> Orthophosphate + Thiamin monophosphate | system | 3.6.1.15, 3.6.1.- | WP_003950753.1 or WP_003951672.1 | -
ATP:thiamin-phosphate phosphotransferase | ATP + Thiamin monophosphate <=> ADP + Thiamin diphosphate | system | 2.7.4.16 | WP_008413996.1 | -
ADP:thiamin-diphosphate phosphotransferase | ADP + Thiamin diphosphate <=> AMP + Thiamin triphosphate | system | 2.7.4.3 | WP_003948622.1 | -
thiamin monophosphate phosphohydrolase | H2O + Thiamin monophosphate <=> Orthophosphate + Thiamine | system | 3.1.3.1, 3.1.3.2, 3.1.3.100 | WP_003950753.1 or WP_003951672.1 | -
2-methyl-4-amino-5-hydroxymethylpyrimidine-diphosphate:2-(2-carboxy-4-methylthiazol-5-yl)ethyl phosphate 2-methyl-4-aminopyrimidine-5-methenyltransferase | 4-Amino-5-hydroxymethyl-2-methylpyrimidine diphosphate + 2-(2-Carboxy-4-methylthiazol-5-yl)ethyl phosphate <=> CO2 + Diphosphate + Thiamin monophosphate | system | 2.5.1.3 | WP_003947601.1 or WP_015507039.1 | -
1-Deoxy-D-xylulose-5-phosphate pyruvate-lyase (carboxylating) | Pyruvate + D-Glyceraldehyde 3-phosphate <=> CO2 + 1-Deoxy-D-xylulose 5-phosphate | system | 2.2.1.7 | WP_003951573.1 | -
1-deoxy-D-xylulose 5-phosphate:thiol sulfurtransferase | 1-Deoxy-D-xylulose 5-phosphate + Iminoglycine + Thiocarboxy-[sulfur-carrier protein] <=> 2 H2O + Sulfur-carrier protein + 2-[(2R,5Z)-2-Carboxy-4-methylthiazol-5(2H)-ylidene]ethyl phosphate | system | 2.8.1.10 | WP_003947606.1 | -
ATP:[sulfur-carrier protein] adenylyltransferase | ATP + Sulfur-carrier protein <=> Diphosphate + Adenylyl-[sulfur-carrier protein] | system | 2.7.7.73, 2.7.7.80 | WP_003950719.1 | -
[enzyme]-S-sulfanyl-L-cysteine:adenylyl-[sulfur-carrier protein] sulfurtransferase | Reduced acceptor + [Enzyme]-S-sulfanylcysteine + Adenylyl-[sulfur-carrier protein] <=> AMP + Acceptor + [Enzyme]-cysteine + Thiocarboxy-[sulfur-carrier protein] | system | 2.8.1.4, 2.8.1.11 | WP_003949044.1 or WP_003950719.1 or WP_015507396.1 | -
L-cysteine:[enzyme]-cysteine sulfurtransferase | L-Cysteine + [Enzyme]-cysteine <=> L-Alanine + [Enzyme]-S-sulfanylcysteine | system | 2.8.1.7 | WP_003951001.1 or WP_015508013.1 | -
glycine:oxygen oxidoreductase | Oxygen + Glycine <=> Hydrogen peroxide + Iminoglycine | system | 1.4.3.19 | WP_037629391.1 | -